fumarateanerobicNO3 (SBRG/MetPath): Transport, Inner Membrane (part 2 of 2)
Organism: Escherichia coli str. K-12 substr. MG1655
332 reactions and 248 genes.

172. Na+/myo-inositol symporter (periplasm)
   Myo-Inositol [periplasm] + Sodium [periplasm] → Myo-Inositol [cytosol] + Sodium [cytosol]
   Genes: yidK

173. Inosine transport in via proton symport (periplasm)
   H+ [periplasm] + Inosine [periplasm] → H+ [cytosol] + Inosine [cytosol]
   Genes: nupG

174. Inosine transport in via proton symport (periplasm)
   H+ [periplasm] + Inosine [periplasm] ⇌ H+ [cytosol] + Inosine [cytosol]
   Genes: xapB

175. Isethionate transport via ABC system (periplasm)
   ATP [cytosol] + H2O [cytosol] + Isethionic acid [periplasm] → ADP [cytosol] + H+ [cytosol] + Isethionic acid [cytosol] + Phosphate [cytosol]
   Genes: (tauA and tauB and tauC) or (ssuA and ssuB and ssuC)

176. KDO(2)-lipid IV A transport via ABC system (periplasm)
   ATP [cytosol] + H2O [cytosol] + KDO(2)-lipid IV(A) [cytosol] → ADP [cytosol] + H+ [cytosol] + Phosphate [cytosol] + KDO(2)-lipid IV(A) [periplasm]
   Genes: msbA

177. L-lactate reversible transport via proton symport (periplasm)
   H+ [periplasm] + L-Lactate [periplasm] ⇌ H+ [cytosol] + L-Lactate [cytosol]
   Genes: lldP or glcA

178. L-alanyl-D-glutamate transport in via proton symport (periplasm)
   L-alanine-D-glutamate [periplasm] + H+ [periplasm] → L-alanine-D-glutamate [cytosol] + H+ [cytosol]
   Genes: dtpA or dtpB or dtpC or dtpD

179. L-alanyl-L-glutamate transport in via proton symport (periplasm)
   L-alanine-L-glutamate [periplasm] + H+ [periplasm] → L-alanine-L-glutamate [cytosol] + H+ [cytosol]
   Genes: dtpA or dtpB or dtpC or dtpD

180. L-leucine transport via ABC system (periplasm)
   ATP [cytosol] + H2O [cytosol] + L-Leucine [periplasm] → ADP [cytosol] + H+ [cytosol] + L-Leucine [cytosol] + Phosphate [cytosol]
   Genes: (livF and livG and livH and livJ and livM) or (livF and livG and livH and livK and livM)

181. L-leucine reversible transport via proton symport (periplasm)
   H+ [periplasm] + L-Leucine [periplasm] ⇌ H+ [cytosol] + L-Leucine [cytosol]
   Genes: brnQ

182. Lipoate transport via proton symport (periplasm)
   H+ [periplasm] + Lipoate [periplasm] → H+ [cytosol] + Lipoate [cytosol]

183. L-Lyxose transport via proton symport (periplasm)
   H+ [periplasm] + L-Lyxose [periplasm] → H+ [cytosol] + L-Lyxose [cytosol]
   Genes: rhaT

184. D-Malate transport via proton symport (2 H) (periplasm)
   2 H+ [periplasm] + D-Malate [periplasm] → 2 H+ [cytosol] + D-Malate [cytosol]
   Genes: dctA

185. Maltohexaose transport via ABC system (periplasm)
   ATP [cytosol] + H2O [cytosol] + Maltohexaose [periplasm] → ADP [cytosol] + H+ [cytosol] + Maltohexaose [cytosol] + Phosphate [cytosol]
   Genes: malE and malF and malG and malK

186. Maltopentaose transport via ABC system (periplasm)
   ATP [cytosol] + H2O [cytosol] + Maltopentaose [periplasm] → ADP [cytosol] + H+ [cytosol] + Maltopentaose [cytosol] + Phosphate [cytosol]
   Genes: malE and malF and malG and malK

187. Maltotriose transport via ABC system (periplasm), EC 3.6.3
   ATP [cytosol] + H2O [cytosol] + Maltotriose [periplasm] → ADP [cytosol] + H+ [cytosol] + Maltotriose [cytosol] + Phosphate [cytosol]
   Genes: malE and malF and malG and malK

188. Maltotetraose transport via ABC system (periplasm), EC 3.6.3
   ATP [cytosol] + H2O [cytosol] + Maltotetraose [periplasm] → ADP [cytosol] + H+ [cytosol] + Maltotetraose [cytosol] + Phosphate [cytosol]
   Genes: malE and malF and malG and malK

189. Maltose transport via ABC system (periplasm), EC 3.6.3.19
   ATP [cytosol] + H2O [cytosol] + Maltose [periplasm] → ADP [cytosol] + H+ [cytosol] + Maltose [cytosol] + Phosphate [cytosol]
   Genes: malE and malF and malG and malK

190. Maltose transport via PEP:Pyr PTS (periplasm)
   Phosphoenolpyruvate [cytosol] + Maltose [periplasm] → Maltose 6'-phosphate [cytosol] + Pyruvate [cytosol]
   Genes: crr and malX and ptsH and ptsI

191. Mannose-6-phosphate transport via phosphate antiport (periplasm)
   2 Phosphate [cytosol] + D-Mannose 6-phosphate [periplasm] → D-Mannose 6-phosphate [cytosol] + 2 Phosphate [periplasm]
   Genes: uhpT

192. 2-O-alpha-mannosyl-D-glycerate transport via PEP:Pyr PTS (periplasm)
   Phosphoenolpyruvate [cytosol] + 2(alpha-D-Mannosyl)-D-glycerate [periplasm] → 2(alpha-D-Mannosyl-6-phosphate)-D-glycerate [cytosol] + Pyruvate [cytosol]
   Genes: mngA and ptsH and ptsI

193. D-mannose transport via PEP:Pyr PTS (periplasm)
   Phosphoenolpyruvate [cytosol] + D-Mannose [periplasm] → D-Mannose 6-phosphate [cytosol] + Pyruvate [cytosol]
   Genes: manX and manY and manZ and ptsH and ptsI

194. Methanol reversible transport via diffusion (periplasm)
   Methanol [periplasm] ⇌ Methanol [cytosol]
   Genes: none (spontaneous)

195. D-methionine transport via ABC system (periplasm)
   ATP [cytosol] + H2O [cytosol] + D-Methionine [periplasm] → ADP [cytosol] + H+ [cytosol] + D-Methionine [cytosol] + Phosphate [cytosol]
   Genes: metI and metN and metQ

196. L-methionine S-oxide transport via ABC system (periplasm)
   ATP [cytosol] + H2O [cytosol] + L-Methionine Sulfoxide [periplasm] → ADP [cytosol] + H+ [cytosol] + L-Methionine Sulfoxide [cytosol] + Phosphate [cytosol]

197. L-methionine R-oxide transport via ABC system (periplasm)
   ATP [cytosol] + H2O [cytosol] + L-methionine-R-sulfoxide [periplasm] → ADP [cytosol] + H+ [cytosol] + L-methionine-R-sulfoxide [cytosol] + Phosphate [cytosol]

198. L-methionine transport via ABC system (periplasm)
   ATP [cytosol] + H2O [cytosol] + L-Methionine [periplasm] → ADP [cytosol] + H+ [cytosol] + L-Methionine [cytosol] + Phosphate [cytosol]
   Genes: metI and metN and metQ

199. S-methylmethionine permease (periplasm)
   H+ [periplasm] + S-Methyl-L-methionine [periplasm] → H+ [cytosol] + S-Methyl-L-methionine [cytosol]
   Genes: mmuP

200. Mannitol transport via PEP:Pyr PTS (periplasm)
   Phosphoenolpyruvate [cytosol] + D-Mannitol [periplasm] → D-Mannitol 1-phosphate [cytosol] + Pyruvate [cytosol]
   Genes: mtlA and ptsH and ptsI

201. Manganese (Mn+2) transport in via proton symport (periplasm)
   H+ [periplasm] + Mn2+ [periplasm] → H+ [cytosol] + Mn2+ [cytosol]
   Genes: mntH

202. Methanesulfonate transport via ABC system (periplasm)
   ATP [cytosol] + H2O [cytosol] + Methanesulfonate [periplasm] → ADP [cytosol] + H+ [cytosol] + Methanesulfonate [cytosol] + Phosphate [cytosol]
   Genes: ssuA and ssuB and ssuC

203. Nicotinic acid uptake (periplasm)
   Nicotinate [periplasm] → Nicotinate [cytosol]

204. NMN permease (periplasm)
   NMN [periplasm] → NMN [cytosol]
   Genes: pnuC

205. NMN transport via NMN glycohydrolase (periplasm), EC 3.2.2.14
   H2O [cytosol] + NMN [periplasm] → H+ [cytosol] + Nicotinamide [cytosol] + Alpha-D-Ribose 5-phosphate [cytosol]

206. Orotate transport via proton symport (2 H) (periplasm)
   2 H+ [periplasm] + Orotate [periplasm] → 2 H+ [cytosol] + Orotate [cytosol]
   Genes: dctA

207. Phosphatidate transport via ABC system (n-C12:0, periplasm)
   ATP [cytosol] + H2O [cytosol] + 1,2-didodecanoyl-sn-glycerol 3-phosphate [cytosol] → ADP [cytosol] + H+ [cytosol] + Phosphate [cytosol] + 1,2-didodecanoyl-sn-glycerol 3-phosphate [periplasm]
   Genes: msbA

208. Phosphatidate transport via ABC system (n-C14:0, periplasm)
   ATP [cytosol] + H2O [cytosol] + 1,2-ditetradecanoyl-sn-glycerol 3-phosphate [cytosol] → ADP [cytosol] + H+ [cytosol] + Phosphate [cytosol] + 1,2-ditetradecanoyl-sn-glycerol 3-phosphate [periplasm]
   Genes: msbA

209. Phosphatidate transport via ABC system (n-C14:1, periplasm)
   ATP [cytosol] + H2O [cytosol] + 1,2-ditetradec-7-enoyl-sn-glycerol 3-phosphate [cytosol] → ADP [cytosol] + H+ [cytosol] + Phosphate [cytosol] + 1,2-ditetradec-7-enoyl-sn-glycerol 3-phosphate [periplasm]
   Genes: msbA

210. Phosphatidate transport via ABC system (n-C16:0, periplasm)
   ATP [cytosol] + H2O [cytosol] + 1,2-dihexadecanoyl-sn-glycerol 3-phosphate [cytosol] → ADP [cytosol] + H+ [cytosol] + Phosphate [cytosol] + 1,2-dihexadecanoyl-sn-glycerol 3-phosphate [periplasm]
   Genes: msbA

211. Phosphatidate transport via ABC system (n-C16:1, periplasm)
   ATP [cytosol] + H2O [cytosol] + 1,2-dihexadec-9-enoyl-sn-glycerol 3-phosphate [cytosol] → ADP [cytosol] + H+ [cytosol] + Phosphate [cytosol] + 1,2-dihexadec-9-enoyl-sn-glycerol 3-phosphate [periplasm]
   Genes: msbA

212. Phosphatidate transport via ABC system (n-C18:0, periplasm)
   ATP [cytosol] + H2O [cytosol] + 1,2-dioctadecanoyl-sn-glycerol 3-phosphate [cytosol] → ADP [cytosol] + H+ [cytosol] + Phosphate [cytosol] + 1,2-dioctadecanoyl-sn-glycerol 3-phosphate [periplasm]
   Genes: msbA

213. Phosphatidate transport via ABC system (n-C18:1, periplasm)
   ATP [cytosol] + H2O [cytosol] + 1,2-dioctadec-11-enoyl-sn-glycerol 3-phosphate [cytosol] → ADP [cytosol] + H+ [cytosol] + Phosphate [cytosol] + 1,2-dioctadec-11-enoyl-sn-glycerol 3-phosphate [periplasm]
   Genes: msbA

214. Phenylacetaldehyde reversible transport via proton symport (periplasm)
   H+ [periplasm] + Phenylacetaldehyde [periplasm] ⇌ H+ [cytosol] + Phenylacetaldehyde [cytosol]

215. Phosphatidylethanolamine transport via ABC system (n-C12:0, periplasm)
   ATP [cytosol] + H2O [cytosol] + Phosphatidylethanolamine (didodecanoyl, n-C12:0) [cytosol] → ADP [cytosol] + H+ [cytosol] + Phosphate [cytosol] + Phosphatidylethanolamine (didodecanoyl, n-C12:0) [periplasm]
   Genes: msbA

216. Phosphatidylethanolamine transport via ABC system (n-C14:0, periplasm)
   ATP [cytosol] + H2O [cytosol] + Phosphatidylethanolamine (ditetradecanoyl, n-C14:0) [cytosol] → ADP [cytosol] + H+ [cytosol] + Phosphate [cytosol] + Phosphatidylethanolamine (ditetradecanoyl, n-C14:0) [periplasm]
   Genes: msbA

217. Phosphatidylethanolamine transport via ABC system (n-C14:1, periplasm)
   ATP [cytosol] + H2O [cytosol] + Phosphatidylethanolamine (ditetradec-7-enoyl, n-C14:1) [cytosol] → ADP [cytosol] + H+ [cytosol] + Phosphate [cytosol] + Phosphatidylethanolamine (ditetradec-7-enoyl, n-C14:1) [periplasm]
   Genes: msbA

218. Phosphatidylethanolamine transport via ABC system (n-C16:0, periplasm)
   ATP [cytosol] + H2O [cytosol] + Phosphatidylethanolamine (dihexadecanoyl, n-C16:0) [cytosol] → ADP [cytosol] + H+ [cytosol] + Phosphate [cytosol] + Phosphatidylethanolamine (dihexadecanoyl, n-C16:0) [periplasm]
   Genes: msbA

219. Phosphatidylethanolamine transport via ABC system (n-C16:1, periplasm)
   ATP [cytosol] + H2O [cytosol] + Phosphatidylethanolamine (dihexadec-9enoyl, n-C16:1) [cytosol] → ADP [cytosol] + H+ [cytosol] + Phosphate [cytosol] + Phosphatidylethanolamine (dihexadec-9enoyl, n-C16:1) [periplasm]
   Genes: msbA

220. Phosphatidylethanolamine transport via ABC system (n-C18:0, periplasm)
   ATP [cytosol] + H2O [cytosol] + Phosphatidylethanolamine (dioctadecanoyl, n-C18:0) [cytosol] → ADP [cytosol] + H+ [cytosol] + Phosphate [cytosol] + Phosphatidylethanolamine (dioctadecanoyl, n-C18:0) [periplasm]
   Genes: msbA

221. Phosphatidylethanolamine transport via ABC system (n-C18:1, periplasm)
   ATP [cytosol] + H2O [cytosol] + Phosphatidylethanolamine (dioctadec-11-enoyl, n-C18:1) [cytosol] → ADP [cytosol] + H+ [cytosol] + Phosphate [cytosol] + Phosphatidylethanolamine (dioctadec-11-enoyl, n-C18:1) [periplasm]
   Genes: msbA

222. Phosphatidylglycerol transport via ABC system (n-C12:0, periplasm)
   ATP [cytosol] + H2O [cytosol] + Phosphatidylglycerol (didodecanoyl, n-C12:0) [cytosol] → ADP [cytosol] + H+ [cytosol] + Phosphate [cytosol] + Phosphatidylglycerol (didodecanoyl, n-C12:0) [periplasm]
   Genes: msbA

223. Phosphatidylglycerol transport via ABC system (n-C14:0, periplasm)
   ATP [cytosol] + H2O [cytosol] + Phosphatidylglycerol (ditetradecanoyl, n-C14:0) [cytosol] → ADP [cytosol] + H+ [cytosol] + Phosphate [cytosol] + Phosphatidylglycerol (ditetradecanoyl, n-C14:0) [periplasm]
   Genes: msbA

224. Phosphatidylglycerol transport via ABC system (n-C14:1, periplasm)
   ATP [cytosol] + H2O [cytosol] + Phosphatidylglycerol (ditetradec-7-enoyl, n-C14:1) [cytosol] → ADP [cytosol] + H+ [cytosol] + Phosphate [cytosol] + Phosphatidylglycerol (ditetradec-7-enoyl, n-C14:1) [periplasm]
   Genes: msbA

225. Phosphatidylglycerol transport via ABC system (n-C16:0, periplasm)
   ATP [cytosol] + H2O [cytosol] + Phosphatidylglycerol (dihexadecanoyl, n-C16:0) [cytosol] → ADP [cytosol] + H+ [cytosol] + Phosphate [cytosol] + Phosphatidylglycerol (dihexadecanoyl, n-C16:0) [periplasm]
   Genes: msbA

226. Phosphatidylglycerol transport via ABC system (n-C16:1, periplasm)
   ATP [cytosol] + H2O [cytosol] + Phosphatidylglycerol (dihexadec-9-enoyl, n-C16:1) [cytosol] → ADP [cytosol] + H+ [cytosol] + Phosphate [cytosol] + Phosphatidylglycerol (dihexadec-9-enoyl, n-C16:1) [periplasm]
   Genes: msbA

227. Phosphatidylglycerol transport via ABC system (n-C18:0, periplasm)
   ATP [cytosol] + H2O [cytosol] + Phosphatidylglycerol (dioctadecanoyl, n-C18:0) [cytosol] → ADP [cytosol] + H+ [cytosol] + Phosphate [cytosol] + Phosphatidylglycerol (dioctadecanoyl, n-C18:0) [periplasm]
   Genes: msbA

228. Phosphatidylglycerol transport via ABC system (n-C18:1, periplasm)
   ATP [cytosol] + H2O [cytosol] + Phosphatidylglycerol (dioctadec-11-enoyl, n-C18:1) [cytosol] → ADP [cytosol] + H+ [cytosol] + Phosphate [cytosol] + Phosphatidylglycerol (dioctadec-11-enoyl, n-C18:1) [periplasm]
   Genes: msbA

229. Phosphatidylglycerophosphate transport via ABC system (n-C12:0, periplasm)
   ATP [cytosol] + H2O [cytosol] + Phosphatidylglycerophosphate (didodecanoyl, n-C12:0) [cytosol] → ADP [cytosol] + H+ [cytosol] + Phosphate [cytosol] + Phosphatidylglycerophosphate (didodecanoyl, n-C12:0) [periplasm]
   Genes: msbA

230. Phosphatidylglycerophosphate transport via ABC system (n-C14:0, periplasm)
   ATP [cytosol] + H2O [cytosol] + Phosphatidylglycerophosphate (ditetradecanoyl, n-C14:0) [cytosol] → ADP [cytosol] + H+ [cytosol] + Phosphate [cytosol] + Phosphatidylglycerophosphate (ditetradecanoyl, n-C14:0) [periplasm]
   Genes: msbA

231. Phosphatidylglycerophosphate transport via ABC system (n-C14:1, periplasm)
   ATP [cytosol] + H2O [cytosol] + Phosphatidylglycerophosphate (ditetradec-7-enoyl, n-C14:1) [cytosol] → ADP [cytosol] + H+ [cytosol] + Phosphate [cytosol] + Phosphatidylglycerophosphate (ditetradec-7-enoyl, n-C14:1) [periplasm]
   Genes: msbA

232. Phosphatidylglycerophosphate transport via ABC system (n-C16:0, periplasm)
   ATP [cytosol] + H2O [cytosol] + Phosphatidylglycerophosphate (dihexadecanoyl, n-C16:0) [cytosol] → ADP [cytosol] + H+ [cytosol] + Phosphate [cytosol] + Phosphatidylglycerophosphate (dihexadecanoyl, n-C16:0) [periplasm]
   Genes: msbA

233. Phosphatidylglycerophosphate transport via ABC system (n-C16:1, periplasm)
   ATP [cytosol] + H2O [cytosol] + Phosphatidylglycerophosphate (dihexadec-9-enoyl, n-C16:1) [cytosol] → ADP [cytosol] + H+ [cytosol] + Phosphate [cytosol] + Phosphatidylglycerophosphate (dihexadec-9-enoyl, n-C16:1) [periplasm]
   Genes: msbA

234. Phosphatidylglycerophosphate transport via ABC system (n-C18:0, periplasm)
   ATP [cytosol] + H2O [cytosol] + Phosphatidylglycerophosphate (dioctadecanoyl, n-C18:0) [cytosol] → ADP [cytosol] + H+ [cytosol] + Phosphate [cytosol] + Phosphatidylglycerophosphate (dioctadecanoyl, n-C18:0) [periplasm]
   Genes: msbA

235. Phosphatidylglycerophosphate transport via ABC system (n-C18:1, periplasm)
   ATP [cytosol] + H2O [cytosol] + Phosphatidylglycerophosphate (dioctadec-11-enoyl, n-C18:1) [cytosol] → ADP [cytosol] + H+ [cytosol] + Phosphate [cytosol] + Phosphatidylglycerophosphate (dioctadec-11-enoyl, n-C18:1) [periplasm]
   Genes: msbA

236. Protoheme transport via ABC system (periplasm), EC 3.6.3.41
   ATP [cytosol] + H2O [cytosol] + Protoheme [cytosol] → ADP [cytosol] + H+ [cytosol] + Phosphate [cytosol] + Protoheme [periplasm]
   Genes: ccmA and ccmB and ccmC and ccmD and ccmE

237. L-phenylalanine reversible transport via proton symport (periplasm)
   H+ [periplasm] + L-Phenylalanine [periplasm] ⇌ H+ [cytosol] + L-Phenylalanine [cytosol]
   Genes: yddG or aroP or pheP

238. Pantothenate sodium symporter (periplasm)
   Sodium [periplasm] + (R)-Pantothenate [periplasm] → Sodium [cytosol] + (R)-Pantothenate [cytosol]
   Genes: panF

239. Propanal transport via channel (periplasm)
   Propanal [cytosol] ⇌ Propanal [periplasm]

240. Na+/Propionate symporter (periplasm)
   Sodium [periplasm] + Propionate (n-C3:0) [periplasm] → Sodium [cytosol] + Propionate (n-C3:0) [cytosol]
   Genes: putP

241. 3-phenylpropionate transport via proton symport, reversible (periplasm)
   H+ [periplasm] + Phenylpropanoate [periplasm] ⇌ H+ [cytosol] + Phenylpropanoate [cytosol]
   Genes: hcaT

242. L-Prolinylglycine (Pro-Gly) transport via ABC system (periplasm)
   ATP [cytosol] + H2O [cytosol] + L-Prolinylglycine [periplasm] → ADP [cytosol] + H+ [cytosol] + Phosphate [cytosol] + L-Prolinylglycine [cytosol]
   Genes: dppA and dppB and dppC and dppD and dppF

243. L-proline transport via ABC system (periplasm)
   ATP [cytosol] + H2O [cytosol] + L-Proline [periplasm] → ADP [cytosol] + H+ [cytosol] + Phosphate [cytosol] + L-Proline [cytosol]
   Genes: proV and proW and proX

244. L-proline reversible transport via proton symport (periplasm)
   H+ [periplasm] + L-Proline [periplasm] ⇌ H+ [cytosol] + L-Proline [cytosol]
   Genes: proP

245. Na+/Proline-L symporter (periplasm)
   Sodium [periplasm] + L-Proline [periplasm] → Sodium [cytosol] + L-Proline [cytosol]
   Genes: putP

246. Psicoselysine transport via proton symport (periplasm)
   H+ [periplasm] + Psicoselysine [periplasm] → H+ [cytosol] + Psicoselysine [cytosol]
   Genes: frlA

247. Putrescine transport via ABC system (periplasm), EC 3.6.3.31
   ATP [cytosol] + H2O [cytosol] + Putrescine [periplasm] → ADP [cytosol] + H+ [cytosol] + Phosphate [cytosol] + Putrescine [cytosol]
   Genes: (potF and potG and potH and potI) or (potA and potB and potC and potD) or (ydcS and ydcT and ydcU and ydcV)

248. Putrescine/ornithine antiporter (periplasm)
   Ornithine [cytosol] + Putrescine [periplasm] ⇌ Putrescine [cytosol] + Ornithine [periplasm]
   Genes: potE

249. Arginine/ornithine antiporter (periplasm)
   Ornithine [cytosol] + L-Arginine [periplasm] ⇌ L-Arginine [cytosol] + Ornithine [periplasm]
   Genes: ydgI

250. Arginine/agmatine antiport (periplasm)
   Agmatine [cytosol] + L-Arginine [periplasm] ⇌ L-Arginine [cytosol] + Agmatine [periplasm]
   Genes: adiC

251. L-arginine transport out via proton antiport (cytoplasm to periplasm)
   L-Arginine [cytosol] + H+ [periplasm] → H+ [cytosol] + L-Arginine [periplasm]
   Genes: argO

252. L-arginine transport via ABC system (periplasm), EC 3.6.3.21
   ATP [cytosol] + H2O [cytosol] + L-Arginine [periplasm] → ADP [cytosol] + L-Arginine [cytosol] + H+ [cytosol] + Phosphate [cytosol]
   Genes: (argT and hisM and hisP and hisQ) or (artI and artJ and artM and artP and artQ)

253. Ornithine transport via ABC system (periplasm), EC 3.6.3.21
   ATP [cytosol] + H2O [cytosol] + Ornithine [periplasm] → ADP [cytosol] + H+ [cytosol] + Ornithine [cytosol] + Phosphate [cytosol]
   Genes: argT and hisM and hisP and hisQ

254. Putrescine transport in via proton symport
   H+ [periplasm] + Putrescine [periplasm] → H+ [cytosol] + Putrescine [cytosol]
   Genes: puuP or potE

255. Pyridoxamine import
   Pyridoxamine [periplasm] → Pyridoxamine [cytosol]

256. Pyridoxine import
   Pyridoxine [periplasm] → Pyridoxine [cytosol]

257. Pyridoxal import
   Pyridoxal [periplasm] → Pyridoxal [cytosol]

258. Quinate transport (periplasm)
   Quinate [periplasm] ⇌ Quinate [cytosol]

259. D-ribose transport via ABC system (periplasm), EC 3.6.3.17
   ATP [cytosol] + H2O [cytosol] + D-Ribose [periplasm] → ADP [cytosol] + H+ [cytosol] + Phosphate [cytosol] + D-Ribose [cytosol]
   Genes: (yjfF and ytfQ and ytfR and ytfT) or (rbsA and rbsB and rbsC and rbsD) or (alsA and alsB and alsC)

260. L-rhamnose transport via proton symport (periplasm)
   H+ [periplasm] + L-Rhamnose [periplasm] → H+ [cytosol] + L-Rhamnose [cytosol]
   Genes: rhaT

261. D-sorbitol transport via PEP:Pyr PTS (periplasm)
   Phosphoenolpyruvate [cytosol] + D-Sorbitol [periplasm] → Pyruvate [cytosol] + D-Sorbitol 6-phosphate [cytosol]
   Genes: ptsH and ptsI and srlA and srlB and srlE

262. L-serine reversible transport via proton symport (periplasm)
   H+ [periplasm] + L-Serine [periplasm] ⇌ H+ [cytosol] + L-Serine [cytosol]
   Genes: sdaC or tdcC

263. L-serine via sodium symport (periplasm)
   Sodium [periplasm] + L-Serine [periplasm] → Sodium [cytosol] + L-Serine [cytosol]
   Genes: sstT

264. Shikimate transport in via proton symport (periplasm)
   H+ [periplasm] + Shikimate [periplasm] → H+ [cytosol] + Shikimate [cytosol]
   Genes: shiA

265. Sucrose transport via PEP:Pyr  (periplasm)
   Phosphoenolpyruvate [cytosol] + Sucrose [periplasm] → Pyruvate [cytosol] + Sucrose 6-phosphate [cytosol]
   Genes: crr and murP and ptsH and ptsI

266. Sulfoacetate transport via ABC system (periplasm)
   ATP [cytosol] + H2O [cytosol] + Sulfoacetate [periplasm] → ADP [cytosol] + H+ [cytosol] + Phosphate [cytosol] + Sulfoacetate [cytosol]
   Genes: ssuA and ssuB and ssuC

267. D-tartrate transport via proton symport (3 H) (periplasm)
   3 H+ [periplasm] + D-tartrate [periplasm] → 3 H+ [cytosol] + D-tartrate [cytosol]
   Genes: dcuB

268. Taurine transport via ABC system (periplasm), EC 3.6.3.36
   ATP [cytosol] + H2O [cytosol] + Taurine [periplasm] → ADP [cytosol] + H+ [cytosol] + Phosphate [cytosol] + Taurine [cytosol]
   Genes: tauA and tauB and tauC

269. Thiol:disulfide reductase (DsbC)
   Fused thiol:disulfide interchange protein (reduced) [cytosol] + Protein disulfide isomerase II (oxidized) [periplasm] → Fused thiol:disulfide interchange protein (oxidized) [cytosol] + Protein disulfide isomerase II (reduced) [periplasm]
   Genes: dsbC and dsbD

270. Thiol:disulfide reductase (DsbG)
   Fused thiol:disulfide interchange protein (reduced) [cytosol] + Periplasmic disulfide isomerase/thiol-disulphide oxidase (oxidized) [periplasm] → Fused thiol:disulfide interchange protein (oxidized) [cytosol] + Periplasmic disulfide isomerase/thiol-disulphide oxidase (reduced) [periplasm]
   Genes: dsbD and dsbG

271. Thymidine transport in via proton symport (periplasm)
   H+ [periplasm] + Thymidine [periplasm] → H+ [cytosol] + Thymidine [cytosol]
   Genes: nupC or nupG

272. Thymidine transport in via proton symport (periplasm)
   H+ [periplasm] + Thymidine [periplasm] ⇌ H+ [cytosol] + Thymidine [cytosol]
   Genes: xapB

273. Thiamine transport via ABC system (periplasm)
   ATP [cytosol] + H2O [cytosol] + Thiamin [periplasm] → ADP [cytosol] + H+ [cytosol] + Phosphate [cytosol] + Thiamin [cytosol]
   Genes: thiB and thiP and thiQ

274. Thymine transport out via proton antiport (periplasm)
   Thymine [cytosol] + H+ [periplasm] → H+ [cytosol] + Thymine [periplasm]

275. Trehalose transport via PEP:Pyr PTS (periplasm), EC 2.7.1.69
   Phosphoenolpyruvate [cytosol] + Trehalose [periplasm] → Pyruvate [cytosol] + Alpha,alpha'-Trehalose 6-phosphate [cytosol]
   Genes: crr and ptsH and ptsI and treB

276. L-tryptophan reversible transport via proton symport (periplasm)
   H+ [periplasm] + L-Tryptophan [periplasm] ⇌ H+ [cytosol] + L-Tryptophan [cytosol]
   Genes: mtr or tnaB or yddG or aroP

277. L-tyrosine reversible transport via proton symport (periplasm)
   H+ [periplasm] + L-Tyrosine [periplasm] ⇌ H+ [cytosol] + L-Tyrosine [cytosol]
   Genes: yddG or tyrP or aroP or pheP

278. Uracil transport in via proton symport (periplasm)
   H+ [periplasm] + Uracil [periplasm] → H+ [cytosol] + Uracil [cytosol]
   Genes: uraA

279. Uracil transport in via proton symport (periplasm)
   H+ [periplasm] + Uracil [periplasm] ⇌ H+ [cytosol] + Uracil [cytosol]
   Genes: rutG

280. Urea transport via facilitate diffusion (periplasm)
   Urea [periplasm] ⇌ Urea [cytosol]
   Genes: glpF

281. Uridine transport in via proton symport (periplasm)
   H+ [periplasm] + Uridine [periplasm] → H+ [cytosol] + Uridine [cytosol]
   Genes: nupC or nupG

282. Uridine transport in via proton symport (periplasm)
   H+ [periplasm] + Uridine [periplasm] ⇌ H+ [cytosol] + Uridine [cytosol]
   Genes: xapB

283. L-valine transport via ABC system (periplasm)
   ATP [cytosol] + H2O [cytosol] + L-Valine [periplasm] → ADP [cytosol] + H+ [cytosol] + Phosphate [cytosol] + L-Valine [cytosol]
   Genes: livF and livG and livH and livJ and livM

284. L-valine reversible transport via proton symport (periplasm)
   H+ [periplasm] + L-Valine [periplasm] ⇌ H+ [cytosol] + L-Valine [cytosol]
   Genes: brnQ or (ygaH and ygaZ)

285. Xanthine transport in via proton symport (periplasm)
   H+ [periplasm] + Xanthine [periplasm] → H+ [cytosol] + Xanthine [cytosol]
   Genes: xanP or xanQ

286. Xanthine reversible transport (periplasm)
   Xanthine [periplasm] ⇌ Xanthine [cytosol]

287. Xanthosine transport via proton symport (periplasm)
   H+ [periplasm] + Xanthosine [periplasm] ⇌ H+ [cytosol] + Xanthosine [cytosol]
   Genes: xapB

288. L-xylulose transport in via proton symport (periplasm)
   H+ [periplasm] + L-Xylulose [periplasm] → H+ [cytosol] + L-Xylulose [cytosol]
   Genes: yiaM and yiaN and yiaO

289. D-xylose transport via ABC system (periplasm)
   ATP [cytosol] + H2O [cytosol] + D-Xylose [periplasm] → ADP [cytosol] + H+ [cytosol] + Phosphate [cytosol] + D-Xylose [cytosol]
   Genes: xylF and xylG and xylH

290. D-xylose transport in via proton symport (periplasm)
   H+ [periplasm] + D-Xylose [periplasm] → H+ [cytosol] + D-Xylose [cytosol]
   Genes: xylE

291. L-arabinose transport via ABC system (periplasm), EC 3.6.3.17
   ATP [cytosol] + H2O [cytosol] + L-Arabinose [periplasm] → ADP [cytosol] + L-Arabinose [cytosol] + H+ [cytosol] + Phosphate [cytosol]
   Genes: araF and araG and araH

292. L-arabinose transport via proton symport (periplasm)
   L-Arabinose [periplasm] + H+ [periplasm] ⇌ L-Arabinose [cytosol] + H+ [cytosol]
   Genes: araE

293. L-arabinose transport via proton antiport (periplasm)
   L-Arabinose [cytosol] + H+ [periplasm] → H+ [cytosol] + L-Arabinose [periplasm]
   Genes: ydeA

294. Lysine/Cadaverine antiporter (periplasm)
   1,5-Diaminopentane [cytosol] + H+ [periplasm] + L-Lysine [periplasm] → H+ [cytosol] + L-Lysine [cytosol] + 1,5-Diaminopentane [periplasm]
   Genes: cadB

295. L-lysine transport out via proton antiport (cytoplasm to periplasm)
   L-Lysine [cytosol] + H+ [periplasm] → H+ [cytosol] + L-Lysine [periplasm]
   Genes: argO

296. L-lysine transport via ABC system (periplasm), EC 3.6.3.21
   ATP [cytosol] + H2O [cytosol] + L-Lysine [periplasm] → ADP [cytosol] + H+ [cytosol] + L-Lysine [cytosol] + Phosphate [cytosol]
   Genes: argT and hisM and hisP and hisQ

297. L-lysine transport in via proton symport (periplasm)
   H+ [periplasm] + L-Lysine [periplasm] → H+ [cytosol] + L-Lysine [cytosol]
   Genes: lysP

298. Citrate transport out via proton antiport (periplasm)
   Citrate [cytosol] + H+ [periplasm] → H+ [cytosol] + Citrate [periplasm]

299. Citrate transport via succinate antiport (periplasm)
   Succinate [cytosol] + Citrate [periplasm] → Citrate [cytosol] + Succinate [periplasm]
   Genes: citT

300. Succinate transport via proton symport (2 H) (periplasm)
   2 H+ [periplasm] + Succinate [periplasm] → 2 H+ [cytosol] + Succinate [cytosol]
   Genes: dctA

301. Succinate:aspartate antiporter (periplasm)
   Succinate [cytosol] + L-Aspartate [periplasm] → L-Aspartate [cytosol] + Succinate [periplasm]
   Genes: dcuA or dcuB or dcuC Closed in the default model.

302. Succintate transport via proton symport (3 H) (periplasm)
   3 H+ [periplasm] + Succinate [periplasm] → 3 H+ [cytosol] + Succinate [cytosol]
   Genes: dcuB or dcuA

303. Succinate transport out via proton antiport (periplasm)
   Succinate [cytosol] + H+ [periplasm] → H+ [cytosol] + Succinate [periplasm]

304. Tartrate/succinate antiporter (periplasm)
   Succinate [cytosol] + L-tartrate [periplasm] ⇌ L-tartrate [cytosol] + Succinate [periplasm]
   Genes: ttdT

305. Succinate:fumarate antiporter (periplasm)
   Succinate [cytosol] + Fumarate [periplasm] → Fumarate [cytosol] + Succinate [periplasm]
   Genes: dcuB or dcuC or dcuA Closed in the default model.

306. Succinate:malate antiporter (periplasm)
   Succinate [cytosol] + L-Malate [periplasm] → L-Malate [cytosol] + Succinate [periplasm]
   Genes: dcuA or dcuB or dcuC Closed in the default model.

307. L-malate transport out via proton antiport (periplasm)
   L-Malate [cytosol] + H+ [periplasm] → H+ [cytosol] + L-Malate [periplasm]

308. Malate transport via proton symport (2 H) (periplasm)
   2 H+ [periplasm] + L-Malate [periplasm] → 2 H+ [cytosol] + L-Malate [cytosol]
   Genes: dctA

309. Malate transport via proton symport (3 H) (periplasm)
   3 H+ [periplasm] + L-Malate [periplasm] → 3 H+ [cytosol] + L-Malate [cytosol]
   Genes: dcuB or dcuA

310. Succinate:D-tartrate antiporter (periplasm)
   Succinate [cytosol] + D-tartrate [periplasm] → D-tartrate [cytosol] + Succinate [periplasm]
   Genes: dcuB Closed in the default model.

311. D-carnitine transport via ABC system (periplasm)
   ATP [cytosol] + H2O [cytosol] + D-Carnitine [periplasm] → ADP [cytosol] + D-Carnitine [cytosol] + H+ [cytosol] + Phosphate [cytosol]
   Genes: proV and proW and proX

312. D-carnitine outward transport (H+ antiport)
   D-Carnitine [periplasm] + H+ [periplasm] ⇌ D-Carnitine [cytosol] + H+ [cytosol]
   Genes: proP

313. L-carnitine/D-carnitine antiporter (periplasm)
   D-Carnitine [cytosol] + L-Carnitine [periplasm] → L-Carnitine [cytosol] + D-Carnitine [periplasm]
   Genes: caiT

314. L-cysteine export via ABC system (cytoplasm to periplasm), EC 3.6.3.21
   ATP [cytosol] + L-Cysteine [cytosol] + H2O [cytosol] → ADP [cytosol] + H+ [cytosol] + Phosphate [cytosol] + L-Cysteine [periplasm]
   Genes: cydC and cydD

315. L-cysteine uptake via ABC system (periplasm), EC 3.6.3.21
   ATP [cytosol] + H2O [cytosol] + L-Cysteine [periplasm] → ADP [cytosol] + L-Cysteine [cytosol] + H+ [cytosol] + Phosphate [cytosol]

316. L-cysteine export via facilitated transport
   L-Cysteine [cytosol] → L-Cysteine [periplasm]
   Genes: eamB or eamA

317. Formate transport via proton symport (uptake only, periplasm)
   Formate [periplasm] + H+ [periplasm] → Formate [cytosol] + H+ [cytosol]
   Genes: focA or focB

318. Formate transport via diffusion (cytoplasm to periplasm)
   Formate [cytosol] → Formate [periplasm]
   Genes: focA or focB

319. Glutathione export via ABC system (cytoplasm to periplasm)
   ATP [cytosol] + Reduced glutathione [cytosol] + H2O [cytosol] → ADP [cytosol] + H+ [cytosol] + Phosphate [cytosol] + Reduced glutathione [periplasm]
   Genes: cydC and cydD

320. Reduced glutathione via ABC system (periplasm)
   ATP [cytosol] + H2O [cytosol] + Reduced glutathione [periplasm] → ADP [cytosol] + Reduced glutathione [cytosol] + H+ [cytosol] + Phosphate [cytosol]
   Genes: gsiA and gsiB and gsiC and gsiD

321. Indole transport via proton symport, irreversible (periplasm)
   H+ [cytosol] + Indole [cytosol] → H+ [periplasm] + Indole [periplasm]
   Genes: (acrE and acrF) and tolC

322. Indole transport via proton symport, reversible (periplasm)
   H+ [periplasm] + Indole [periplasm] ⇌ H+ [cytosol] + Indole [cytosol]
   Genes: mtr

323. Lactose transport via proton aniport (periplasm)
   Lactose [cytosol] + H+ [periplasm] → H+ [cytosol] + Lactose [periplasm]
   Genes: setB or setA or ydeA

324. Lactose transport via proton symport (periplasm)
   H+ [periplasm] + Lactose [periplasm] ⇌ H+ [cytosol] + Lactose [cytosol]
   Genes: lacY

325. Melibiose transport in via symport (periplasm)
   H+ [periplasm] + Melibiose [periplasm] → H+ [cytosol] + Melibiose [cytosol]
   Genes: melB

326. Melibiose transport in via antiport (periplasm)
   Melibiose [cytosol] + H+ [periplasm] → H+ [cytosol] + Melibiose [periplasm]
   Genes: ydeA

327. Spermidine transport via ABC system (periplasm), EC 3.6.3.31
   ATP [cytosol] + H2O [cytosol] + Spermidine [periplasm] → ADP [cytosol] + H+ [cytosol] + Phosphate [cytosol] + Spermidine [cytosol]
   Genes: (potA and potB and potC and potD) or (ydcS and ydcT and ydcU and ydcV)

328. Spermidine transport out via proton antiport (periplasm)
   Spermidine [cytosol] + H+ [periplasm] → H+ [cytosol] + Spermidine [periplasm]
   Genes: mdtI and mdtJ

329. L-threonine transport via ABC system (periplasm)
   ATP [cytosol] + H2O [cytosol] + L-Threonine [periplasm] → ADP [cytosol] + H+ [cytosol] + Phosphate [cytosol] + L-Threonine [cytosol]
   Genes: livF and livG and livH and livJ and livM

330. L-threonine efflux transport via proton antiport (periplasm)
   L-Threonine [cytosol] + H+ [periplasm] → H+ [cytosol] + L-Threonine [periplasm]
   Genes: rhtA or rhtC

331. L-threonine reversible transport via proton symport (periplasm)
   H+ [periplasm] + L-Threonine [periplasm] ⇌ H+ [cytosol] + L-Threonine [cytosol]
   Genes: tdcC

332. L-threonine  via sodium symport (periplasm)
   Sodium [periplasm] + L-Threonine [periplasm] → Sodium [cytosol] + L-Threonine [cytosol]
   Genes: sstT